A KEGG organism pathway
Organism: Listeria ivanovii subsp. ivanovii WSLC 3010 (Prokaryotes > Bacteria > Bacilli > Listeria)
Derived from the reference map by orthology, which does not show that the pathway is active here.

[Reactions]
  L-Glutamate => gamma-L-Glutamyl-L-cysteine. ATP + L-Glutamate + L-Cysteine <=> ADP + Orthophosphate + gamma-L-Glutamyl-L-cysteine (R00894, EC 6.3.2.2). Catalysed by glutamate---cysteine ligase / glutathione synthase: JL52_14340.
  gamma-L-Glutamyl-L-cysteine => Glutathione. ATP + gamma-L-Glutamyl-L-cysteine + Glycine <=> ADP + Orthophosphate + Glutathione (R00497, EC 6.3.2.3). Catalysed by glutamate---cysteine ligase / glutathione synthase: JL52_14340.
  NADPH + Glutathione disulfide => NADP+ + Glutathione. 2 Glutathione + NADP+ <=> Glutathione disulfide + NADPH + H+ (R00115, EC 1.8.1.7). Catalysed by glutathione reductase (NADPH): JL52_04555, JL52_07320.
  Glutathione => Glutathione disulfide. Hydrogen peroxide + 2 Glutathione <=> Glutathione disulfide + 2 H2O (R00274, EC 1.11.1.9). Catalysed by glutathione peroxidase: JL52_04965.
  NADP+ => NADPH. Isocitrate + NADP+ <=> 2-Oxoglutarate + CO2 + NADPH + H+ (R00267, EC 1.1.1.42). Catalysed by isocitrate dehydrogenase: JL52_07975.
  NADP+ => NADPH. 6-Phospho-D-gluconate + NADP+ <=> D-Ribulose 5-phosphate + CO2 + NADPH + H+ (R01528, EC 1.1.1.44). Catalysed by 6-phosphogluconate dehydrogenase: JL52_06990.
  NADP+ => NADPH. beta-D-Glucose 6-phosphate + NADP+ <=> D-Glucono-1,5-lactone 6-phosphate + NADPH + H+ (R02736, EC 1.1.1.363, 1.1.1.49). Catalysed by glucose-6-phosphate 1-dehydrogenase: JL52_10310.

The pathway described above: Glutathione metabolism - Listeria ivanovii subsp. ivanovii WSLC 3010
KEGG pathway lii00480
Class: Metabolism > Metabolism of other amino acids
